BPE_RA10 (Devlin-Moyer/macaw): heme b biosynthesis I (aerobic)
Organism: an organism or community that the file does not name
3 reactions and 3 genes.

- ferroheme b + 2 H+ <-> Fe2+ + protoporphyrin IX in the system. ferrochelatase;protoporphyrin ferrochelatase;deferrochelatase (EC 4.99.1.1), encoded by BP2503.
- 4 H+ + uroporphyrinogen-III -> 4 CO2 + coproporphyrinogen III in the system. uroporphyrinogen decarboxylase;uroporphyrinogen-III decarboxylase;uroporphyrinogen III decarboxylase (EC 4.1.1.37), encoded by BP3291.
- coproporphyrinogen III + oxygen + 2 H+ -> 2 CO2 + protoporphyrinogen IX + 2 H2O in the system. coproporphyrinogen III oxidase;coproporphyrinogen-III oxidase (EC 1.3.3.3), encoded by BP2310.

Genes: BP2503, BP3291, BP2310